filtered-Reactions.tbl (DriesClose/Validation-PaRMMoSaHN): noradrenaline and adrenaline degradation
Organism: an organism or community that the file does not name
42 reactions and 5 genes.

1. 2,5-dioxopentanoate:NADP+ 5-oxidoreductase, EC 1.2.1.3, 1.1.1.70
   H2O + NADP + 2,5-Dioxopentanoate <-> 2 H+ + 2-Oxoglutarate + NADPH  (cytosol)
   Genes: KMAKEL_18435 or KMAKEL_18440
   KEGG R00264; MetaNetX MNXR106443

2. Ethanol:NAD+ oxidoreductase, EC 1.1.1.1
   NAD + Ethanol <-> H+ + NADH + Acetaldehyde  (cytosol)
   Genes: KMAKEL_11665
   KEGG R00754; MetaNetX MNXR95725

3. Acetaldehyde:NAD+ oxidoreductase, EC 1.2.1.3, 1.1.1.70
   H2O + NAD + Acetaldehyde -> 2 H+ + NADH + Acetate  (cytosol)
   Genes: KMAKEL_18435 or KMAKEL_18440
   KEGG R00710; MetaNetX MNXR95749

4. aldehyde dehydrogenase, putative / antiquitin, putative, EC 1.2.1.3, 1.1.1.70
   H2O + NADP + Acetaldehyde -> 2 H+ + NADPH + Acetate  (cytosol)
   Genes: KMAKEL_18435 or KMAKEL_18440

5. 3-aminopropanal:NAD+ oxidoreductase, EC 1.2.1.3, 1.1.1.70
   2 H+ + NADH + beta-Alanine <-> H2O + NAD + 3-Aminopropanal  (cytosol)
   Genes: KMAKEL_18435 or KMAKEL_18440
   KEGG R00904; MetaNetX MNXR95748

6. Glycerol:NAD+ oxidoreductase, EC 1.1.1.1
   NAD + Glycerol <-> H+ + NADH + D-Glyceraldehyde  (cytosol)
   Genes: KMAKEL_11665
   KEGG R01036; MetaNetX MNXR95709

7. D-Glyceraldehyde:NAD+ oxidoreductase, EC 1.2.1.3, 1.1.1.70
   H2O + NAD + D-Glyceraldehyde -> 2 H+ + NADH + Glycerate  (cytosol)
   Genes: KMAKEL_18435 or KMAKEL_18440
   KEGG R01752; MetaNetX MNXR100310

8. 4-Aminobutyraldehyde:NAD+ oxidoreductase, EC 1.2.1.3, 1.1.1.70
   H2O + NADP + 4-Aminobutanal -> 2 H+ + NADPH + GABA  (cytosol)
   Genes: KMAKEL_18435 or KMAKEL_18440
   KEGG R01986; MetaNetX MNXR94991

9. Retinol:NAD+ oxidoreductase, EC 1.1.1.1
   NAD + Retinol <-> H+ + NADH + Retinal  (cytosol)
   Genes: KMAKEL_11665
   KEGG R02124; MetaNetX MNXR103439

10. Propane-1,3-diol:NAD+ 1-oxidoreductase, EC 1.1.1.1
   H+ + NADH + Propanal <-> NAD + Optal  (cytosol)
   Genes: KMAKEL_07150 or KMAKEL_11665 or KMAKEL_13690 or KMAKEL_18435 or KMAKEL_18440
   KEGG R02377; MetaNetX MNXR95727

11. 4-aminobutanal:NAD+ 1-oxidoreductase, EC 1.2.1.3, 1.1.1.70
   H2O + NAD + 4-Aminobutanal -> 2 H+ + NADH + GABA  (cytosol)
   Genes: KMAKEL_18435 or KMAKEL_18440
   KEGG R02549; MetaNetX MNXR95191

12. Phenylethylalcohol:NAD+ oxidoreductase, EC 1.1.1.1
   NAD + 2-phenylethanol <-> H+ + NADH + alpha-Tolualdehyde  (cytosol)
   Genes: KMAKEL_11665
   KEGG R02611; MetaNetX MNXR95722

13. Indole-3-acetaldehyde:NAD+ oxidoreductase, EC 1.2.1.3, 1.1.1.70
   H2O + NAD + Indoleacetaldehyde <-> 2 H+ + NADH + Indoleacetate  (cytosol)
   Genes: KMAKEL_18435 or KMAKEL_18440
   KEGG R02678; MetaNetX MNXR95744

14. 2-Propyn-1-al:NAD+ oxidoreductase, EC 1.2.1.3, 1.1.1.70
   H2O + NAD + 2-Propyn-1-al <-> 2 H+ + NADH + Propynoate  (cytosol)
   Genes: KMAKEL_18435 or KMAKEL_18440
   KEGG R02940; MetaNetX MNXR107839

15. D-Glucuronolactone:NAD+ oxidoreductase, EC 1.2.1.3, 1.1.1.70
   2 H2O + NAD + Glucurone -> 3 H+ + NADH + D-Glucarate  (cytosol)
   Genes: KMAKEL_18435 or KMAKEL_18440
   KEGG R02957; MetaNetX MNXR95753

16. 4-Trimethylammoniobutanal:NAD+ 1-oxidoreductase, EC 1.2.1.3, 1.1.1.70
   H2O + NAD + 4-Trimethylammoniobutanal <-> 2 H+ + NADH + gamma-butyrobetaine  (cytosol)
   Genes: KMAKEL_18435 or KMAKEL_18440
   KEGG R03283; MetaNetX MNXR108074

17. 3,4-Dihydroxyphenylacetaldehyde:NAD+ oxidoreductase, EC 1.2.1.3, 1.1.1.70
   H2O + NAD + Protocatechuatealdehyde <-> 2 H+ + NADH + Homoprotocatechuate  (cytosol)
   Genes: KMAKEL_18435 or KMAKEL_18440
   KEGG R03300; MetaNetX MNXR94831

18. (S)-Methylmalonate semialdehyde:NAD+ oxidoreductase, EC 1.2.1.3, 1.1.1.70
   H2O + NAD + 3-Oxo-2-methylpropanoate <-> 2 H+ + NADH + Methylmalonate  (cytosol)
   Genes: KMAKEL_18435 or KMAKEL_18440

19. Imidazole acetaldehyde:NAD+ oxidoreductase, EC 1.2.1.3, 1.1.1.70
   H2O + NAD + Imidazole acetaldehyde <-> 2 H+ + NADH + 4-Imidazoleacetate  (cytosol)
   Genes: KMAKEL_18435 or KMAKEL_18440
   KEGG R04065; MetaNetX MNXR95745

20. 4-Hydroxyphenylethanol:NAD+ oxidoreductase, EC 1.1.1.1
   NAD + Tyrosol <-> H+ + NADH + 4-Hydroxyphenylacetaldehyde  (cytosol)
   Genes: KMAKEL_11665
   KEGG R04304; MetaNetX MNXR108795

21. rxn03282, EC 1.1.1.1
   NAD + 5beta-Cholestane-3alpha,7alpha,26-triol <-> H+ + NADH + 3alpha,7alpha-Dihydroxy-5beta-cholestan-26-al  (cytosol)
   Genes: KMAKEL_11665
   KEGG R04805; MetaNetX MNXR109129

22. 3alpha,7alpha-Dihydroxy-5beta-cholestan-26-al:NAD+ oxidoreductase, EC 1.2.1.3, 1.1.1.70
   H2O + NAD + 3alpha,7alpha-Dihydroxy-5beta-cholestan-26-al <-> 2 H+ + NADH + 3alpha,7alpha-Dihydroxy-5beta-cholestanate  (cytosol)
   Genes: KMAKEL_18435 or KMAKEL_18440
   KEGG R04506; MetaNetX MNXR108934

23. 3,4-Dihydroxyphenylethyleneglycol:NAD+ oxidoreductase, EC 1.1.1.1
   NAD + 3,4-Dihydroxyphenylethyleneglycol <-> H+ + NADH + 3,4-Dihydroxymandelaldehyde  (cytosol)
   Genes: KMAKEL_11665
   KEGG R04880; MetaNetX MNXR94833

24. 3,4-Dihydroxymandelaldehyde:NAD+ oxidoreductase, EC 1.2.1.3, 1.1.1.70
   H2O + NAD + 3,4-Dihydroxymandelaldehyde <-> 2 H+ + NADH + Dihydroxymandelic acid  (cytosol)
   Genes: KMAKEL_18435 or KMAKEL_18440
   KEGG R04882; MetaNetX MNXR109188

25. 3-Methoxy-4-hydroxyphenylglycolaldehyde:NAD+ oxidoreductase, EC 1.2.1.3, 1.1.1.70
   H2O + NAD + 3-Methoxy-4-hydroxyphenylglycolaldehyde <-> 2 H+ + NADH + Vanillylmandelic acid  (cytosol)
   Genes: KMAKEL_18435 or KMAKEL_18440
   KEGG R04891; MetaNetX MNXR109196

26. 5-Hydroxyindoleacetaldehyde:NAD+ oxidoreductase, EC 1.2.1.3, 1.1.1.70
   H2O + NAD + 5-Hydroxyindoleacetaldehyde <-> 2 H+ + NADH + 5-Hydroxyindoleacetate  (cytosol)
   Genes: KMAKEL_18435 or KMAKEL_18440
   KEGG R04903; MetaNetX MNXR109205

27. N4-Acetylaminobutanal:NAD+ oxidoreductase, EC 1.2.1.3, 1.1.1.70
   H2O + NAD + N4-Acetylaminobutanal <-> 2 H+ + NADH + 4-Acetamidobutanoate  (cytosol)
   Genes: KMAKEL_18435 or KMAKEL_18440
   KEGG R05050; MetaNetX MNXR101805

28. Chloroacetaldehyde:NAD+ oxidoreductase, EC 1.2.1.3, 1.1.1.70
   H2O + NAD + 2-Chloroethanal <-> 2 H+ + NADH + Chloroacetic acid  (cytosol)
   Genes: KMAKEL_18435 or KMAKEL_18440
   KEGG R05286; MetaNetX MNXR109457

29. 3-Methylbutanol:NAD(P) oxidoreductase, EC 1.1.1.1
   NAD + Isoamyl alcohol <-> H+ + NADH + 3-Methylbutanal  (cytosol)
   Genes: KMAKEL_11665
   MetaNetX MNXR95720

30. Aldehyde:NAD+ oxidoreductase, EC 1.2.1.3, 1.1.1.70
   H2O + NAD + Perillaldehyde <-> 2 H+ + NADH + Perillic acid  (cytosol)
   Genes: KMAKEL_18435 or KMAKEL_18440
   KEGG R06366; MetaNetX MNXR110183

31. 1-hydroxymethylnaphthalene:NAD+ oxidoreductase, EC 1.1.1.1
   NAD + 1-Naphthalenemethanol <-> H+ + NADH + 1-Naphthaldehyde  (cytosol)
   Genes: KMAKEL_11665
   KEGG R06917; MetaNetX MNXR110642

32. (2-naphthyl)methanol:NAD+ oxidoreductase, EC 1.1.1.1
   NAD + (2-Naphthyl)methanol <-> H+ + NADH + 2-Naphthaldehyde  (cytosol)
   Genes: KMAKEL_11665
   KEGG R06927; MetaNetX MNXR110652

33. Trichloroethanol:NAD+ oxidoreductase, EC 1.1.1.1
   H+ + NADH + Chloral hydrate -> H2O + NAD + Trichloroethanol  (cytosol)
   Genes: KMAKEL_11665
   KEGG R07105; MetaNetX MNXR110813

34. 1-octanal dehydrogenase (NAD+), EC 1.2.1.3, 1.1.1.70
   H2O + NAD + octanal <-> 2 H+ + NADH + octanoate  (cytosol)
   Genes: KMAKEL_18435 or KMAKEL_18440
   MetaNetX MNXR95760

35. fatty aldehyde dehydrogenase, EC 1.2.1.3, 1.1.1.70
   H2O + NAD + 1-Octanal <-> 2 H+ + NADH + octanoate  (cytosol)
   Genes: KMAKEL_18435 or KMAKEL_18440

36. alcophosphamide:NAD+ oxidoreductase, EC 1.1.1.1
   H+ + NADH + Aldophosphamide <-> NAD + Alcophosphamide  (cytosol)
   Genes: KMAKEL_11665
   KEGG R08281; MetaNetX MNXR111836

37. 2-phenyl-1,3-propanediol monocarbamate:NAD+ oxidoreductase, EC 1.1.1.1
   NAD + 2-Phenyl-1,3-propanediol monocarbamate <-> H+ + NADH + 3-Carbamoyl-2-phenylpropionaldehyde  (cytosol)
   Genes: KMAKEL_11665
   KEGG R08306; MetaNetX MNXR111858

38. 4-hydroxy-5-phenyltetrahydro-1,3-oxazin-2-one:NAD+ oxidoreductase, EC 1.1.1.1
   NAD + 4-Hydroxy-5-phenyltetrahydro-1,3-oxazin-2-one <-> H+ + NADH + 5-Phenyl-1,3-oxazinane-2,4-dione  (cytosol)
   Genes: KMAKEL_11665
   KEGG R08310; MetaNetX MNXR111862

39. trans-3-Chloro-2-propene-1-ol:NAD+ oxidoreductase, EC 1.1.1.1
   NAD + trans-3-Chloro-2-propene-1-ol <-> H+ + NADH + 3-Chloroallyl aldehyde  (cytosol)
   Genes: KMAKEL_11665
   KEGG R05233; MetaNetX MNXR109409

40. cis-3-Chloro-2-propene-1-ol:NAD+ oxidoreductase, EC 1.1.1.1
   NAD + cis-3-Chloro-2-propene-1-ol <-> H+ + NADH + cis-3-Chloroallyl aldehyde  (cytosol)
   Genes: KMAKEL_11665
   KEGG R05234; MetaNetX MNXR109410

41. 3-Butyn-1-al:NAD+ oxidoreductase, EC 1.2.1.3, 1.1.1.70
   H2O + NAD + 3-Butyn-1-al <-> 2 H+ + NADH + 3-Butynoate  (cytosol)
   Genes: KMAKEL_18435 or KMAKEL_18440

42. ALDEHYDE DEHYDROGENASE, EC 1.2.1.3, 1.1.1.70
   H2O + NAD + 2-Oxopropanal -> Pyruvate + 2 H+ + NADH  (cytosol)
   Genes: KMAKEL_18435 or KMAKEL_18440

Genes: KMAKEL_18435, KMAKEL_18440, KMAKEL_11665, KMAKEL_07150, KMAKEL_13690